De Novo Triacylglycerol Biosynthesis TG(14:1(9Z)/20:4(8Z,11Z,14Z,17Z)/20:5(5Z,8Z,11Z,14Z,17Z)) (SMP0088691, PW089710)

Organism: Rattus norvegicus
Category: Metabolic

Steps:
1. NADH + Dihydroxyacetone phosphate + Hydrogen Ion => NAD + Glycerol 3-phosphate; enzyme: Glycerol-3-phosphate dehydrogenase [NAD(+)], cytoplasmic (Gpd1l)
2. Myristoleoyl-CoA + Glycerol 3-phosphate => Coenzyme A + LPA(14:1(9Z)/0:0); enzyme: Glycerol-3-phosphate acyltransferase 2, mitochondrial (Gpat2)
3. Transport: LPA(14:1(9Z)/0:0) [Mitochondrial Outer Membrane] => LPA(14:1(9Z)/0:0) [Endoplasmic Reticulum Membrane]
4. LPA(14:1(9Z)/0:0) + Eicosatetraenoyl-CoA => Coenzyme A + PA(14:1(9Z)/20:4(8Z,11Z,14Z,17Z)); enzyme: 1-acylglycerol-3-phosphate O-acyltransferase 1
5. Water + PA(14:1(9Z)/20:4(8Z,11Z,14Z,17Z)) => DG(14:1(9Z)/20:4(8Z,11Z,14Z,17Z)/0:0) + Phosphate; enzyme: Lipin 2
6. Eicosapentaenoyl-CoA + DG(14:1(9Z)/20:4(8Z,11Z,14Z,17Z)/0:0) => Coenzyme A + TG(14:1(9Z)/20:4(8Z,11Z,14Z,17Z)/20:5(5Z,8Z,11Z,14Z,17Z)); enzyme: Diacylglycerol O-acyltransferase (Dgat1)

Linked pathways:
Glycolysis via Dihydroxyacetone phosphate

Proteins:
Glycerol-3-phosphate dehydrogenase [NAD(+)] (Gpd1l, D3ZAP9); Glycerol-3-phosphate acyltransferase 2, mitochondrial (Gpat2, D3ZI76); 1-acylglycerol-3-phosphate O-acyltransferase 1; Lipin 2; Diacylglycerol O-acyltransferase 1 (Dgat1, Q9ERM3)

Metabolites:
Coenzyme A; DG(14:1(9Z)/20:4(8Z,11Z,14Z,17Z)/0:0); Dihydroxyacetone phosphate; Eicosapentaenoyl-CoA; Eicosatetraenoyl-CoA; Glycerol 3-phosphate; Hydrogen Ion; LPA(14:1(9Z)/0:0); Myristoleoyl-CoA; NAD; NADH; PA(14:1(9Z)/20:4(8Z,11Z,14Z,17Z)); Phosphate; TG(14:1(9Z)/20:4(8Z,11Z,14Z,17Z)/20:5(5Z,8Z,11Z,14Z,17Z)); Water

Description:
A triglyceride (TG, triacylglycerol, TAG, or triacylglyceride) is an ester derived from glycerol and three fatty acids. Triglycerides are the main constituents of body fat in humans and other animals, as well as vegetable fat. They are also present in the blood to enable the bidirectional transference of adipose fat and blood glucose from the liver, and are a major component of human skin oils (Wikipedia). De novo biosynthesis of triglycerides is also known as the phosphatidic acid pathway, and it is mainly associated with the liver and adipose tissue. All membrane-localized enzymes are coloured dark green in the image. First, dihydroxyacetone phosphate (or glycerone phosphate) from glycolysis is used by the cytosolic enzyme glycerol-3-phosphate dehydrogenase [NAD(+)] to synthesize sn-glycerol 3-phosphate. Second, the mitochondrial outer membrane enzyme glycerol-3-phosphate acyltransferase esterifies an acyl-group to the sn-1 position of sn-glycerol 3-phosphate to form 1-acyl-sn-glycerol 3-phosphate (lysophosphatidic acid or LPA). The next three steps are localized to the endoplasmic reticulum membrane. The enzyme 1-acyl-sn-glycerol-3-phosphate acyltransferase converts LPA into phosphatidic acid (1,2-diacyl-sn-glycerol 3-phosphate) by esterifying an acyl-group to the sn-2 position of the glycerol backbone. Next, magnesium-dependent phosphatidate phosphatase catalyzes the conversion of phosphatidic acid into diacylglycerol. Last, the enzyme diacylglycerol O-acyltransferase synthesizes triacylglycerol from diacylglycerol and a fatty acyl-CoA.